AGORA 1.03 Weissella cibaria KACC 11862: Transport, extracellular (part 2 of 2)
Organism: Weissella cibaria KACC 11862
158 reactions and 112 genes.

76. Glycyl-L-phenylalanine transport via ABC system (GLYPHEabc)
   ATP [cytosol] + Glycylphenylalanine [extracellular space] + H2O [cytosol] → ADP [cytosol] + Glycylphenylalanine [cytosol] + H+ [cytosol] + phosphate [cytosol]
   Genes: (g.28337.CDS.2065 or g.28337.CDS.109 or g.28337.CDS.384) or (g.28337.CDS.2035 or g.28337.CDS.129 or g.28337.CDS.466) or (g.28337.CDS.363 or g.28337.CDS.2016) or (g.28337.CDS.655 or g.28337.CDS.2010 or g.28337.CDS.1753 or g.28337.CDS.148 or g.28337.CDS.150 or g.28337.CDS.1628)

77. Glycyl-L-proline transport via ABC system (GLYPROabc)
   ATP [cytosol] + Glycylproline [extracellular space] + H2O [cytosol] → ADP [cytosol] + Glycylproline [cytosol] + H+ [cytosol] + phosphate [cytosol]
   Genes: (g.28337.CDS.2065 or g.28337.CDS.384 or g.28337.CDS.109) or (g.28337.CDS.2035 or g.28337.CDS.129 or g.28337.CDS.466) or (g.28337.CDS.2016 or g.28337.CDS.363) or (g.28337.CDS.148 or g.28337.CDS.1628 or g.28337.CDS.150 or g.28337.CDS.1753 or g.28337.CDS.655 or g.28337.CDS.2010)

78. Glycyl-L-tyrosine transport via ABC system (GLYTYRabc)
   ATP [cytosol] + Glycyl-L-tyrosine [extracellular space] + H2O [cytosol] → ADP [cytosol] + Glycyl-L-tyrosine [cytosol] + H+ [cytosol] + phosphate [cytosol]
   Genes: (g.28337.CDS.2065 or g.28337.CDS.384 or g.28337.CDS.109) or (g.28337.CDS.129 or g.28337.CDS.466 or g.28337.CDS.2035) or (g.28337.CDS.2016 or g.28337.CDS.363) or (g.28337.CDS.655 or g.28337.CDS.2010 or g.28337.CDS.1753 or g.28337.CDS.148 or g.28337.CDS.150 or g.28337.CDS.1628)

79. Glycine Reversible Transport via Proton Symport (GLYt2r)
   Glycine [extracellular space] + H+ [extracellular space] ⇌ Glycine [cytosol] + H+ [cytosol]
   Genes: g.28337.CDS.422 or g.28337.CDS.1515 or g.28337.CDS.1688 or g.28337.CDS.1842

80. guanine transport in via proton symport reversible (GUAt2r)
   Guanine [extracellular space] + H+ [extracellular space] ⇌ Guanine [cytosol] + H+ [cytosol]

81. H2O Transport via Diffusion (H2Ot)
   H2O [extracellular space] ⇌ H2O [cytosol]
   Genes: unknown gene

82. Heme transport via ABC system (HEMEti), EC 3.6.3.41
   ATP [cytosol] + H2O [cytosol] + Protoheme [extracellular space] → ADP [cytosol] + H+ [cytosol] + Protoheme [cytosol] + phosphate [cytosol]
   Genes: unknown gene

83. hexanesulfonate transport via ABC system (HEXSabc)
   ATP [cytosol] + H2O [cytosol] + hexanesulfonate [extracellular space] → ADP [cytosol] + H+ [cytosol] + hexanesulfonate [cytosol] + phosphate [cytosol]
   Genes: g.28337.CDS.566 and g.28337.CDS.666 and g.28337.CDS.793

84. Mercury (Hg+2) ABC transporter (HG2abc)
   ATP [cytosol] + H2O [cytosol] + Hg2+ [cytosol] → ADP [cytosol] + H+ [cytosol] + Hg2+ [extracellular space] + phosphate [cytosol]
   Genes: g.28337.CDS.501 or g.28337.CDS.2040

85. L-histidine reversible transport via proton symport (HISt2r)
   H+ [extracellular space] + L-histidine [extracellular space] ⇌ H+ [cytosol] + L-histidine [cytosol]

86. Hypoxanthine Transport (HYXNt)
   Hypoxanthine [extracellular space] ⇌ Hypoxanthine [cytosol]
   Genes: g.28337.CDS.748 or g.28337.CDS.12 or g.28337.CDS.1549

87. L-isoleucine reversible transport via proton symport (ILEt2r)
   H+ [extracellular space] + L-isoleucine [extracellular space] ⇌ H+ [cytosol] + L-isoleucine [cytosol]
   Genes: unknown gene

88. isethionate transport via ABC system (ISETACabc)
   ATP [cytosol] + H2O [cytosol] + Isethionic acid [extracellular space] → ADP [cytosol] + H+ [cytosol] + Isethionic acid [cytosol] + phosphate [cytosol]
   Genes: g.28337.CDS.793 and g.28337.CDS.666 and g.28337.CDS.566

89. Lactose transport via proton symport (LCTSt)
   H+ [extracellular space] + Lactose [extracellular space] ⇌ H+ [cytosol] + Lactose [cytosol]
   Genes: g.28337.CDS.1960

90. L-cysteate transport via ABC system (LCYSTabc)
   L-cysteate(1-) [extracellular space] + ATP [cytosol] + H2O [cytosol] → L-cysteate(1-) [cytosol] + ADP [cytosol] + H+ [cytosol] + phosphate [cytosol]
   Genes: g.28337.CDS.793 and g.28337.CDS.666 and g.28337.CDS.566

91. L-leucine reversible transport via proton symport (LEUt2r)
   H+ [extracellular space] + L-leucine [extracellular space] ⇌ H+ [cytosol] + L-leucine [cytosol]

92. L-lysine reversible transport via proton symport (LYSt2r)
   H+ [extracellular space] + L-lysinium(1+) [extracellular space] ⇌ H+ [cytosol] + L-lysinium(1+) [cytosol]
   Genes: g.28337.CDS.1280

93. L-Lactate Reversible Transport via Proton Symport (L_LACt2r)
   H+ [extracellular space] + (S)-lactate [extracellular space] ⇌ H+ [cytosol] + (S)-lactate [cytosol]
   Genes: g.28337.CDS.2031

94. na1[c]/malate symporter (MALNAt)
   (S)-malate(2-) [extracellular space] + Sodium [extracellular space] ⇌ (S)-malate(2-) [cytosol] + Sodium [cytosol]
   Genes: g.28337.CDS.635

95. maltose transport via PEP:Pyr PTS (MALTpts)
   Maltose [extracellular space] + Phosphoenolpyruvate [cytosol] → Maltose 6-phosphate [cytosol] + pyruvate [cytosol]
   Genes: unknown gene and g.28337.CDS.51 and unknown gene and g.28337.CDS.539

96. L malate transport in via proton symport (MALt2)
   H+ [extracellular space] + (S)-malate(2-) [extracellular space] → H+ [cytosol] + (S)-malate(2-) [cytosol]
   Genes: g.28337.CDS.635

97. mannose transport via ABC transporter (MANabc)
   ATP [cytosol] + H2O [cytosol] + D-Mannose [extracellular space] → ADP [cytosol] + H+ [cytosol] + D-Mannose [cytosol] + phosphate [cytosol]

98. D-mannose transport via PEP:Pyr PTS (MANpts)
   D-Mannose [extracellular space] + Phosphoenolpyruvate [cytosol] → D-Mannose 6-phosphate [cytosol] + pyruvate [cytosol]
   Genes: g.28337.CDS.877 or (g.28337.CDS.539 and g.28337.CDS.416 and g.28337.CDS.51 and g.28337.CDS.526 and g.28337.CDS.416)

99. L-methionyl-L-alanine transport via ABC system (METALAabc)
   ATP [cytosol] + H2O [cytosol] + L-methionyl-L-alanine [extracellular space] → ADP [cytosol] + H+ [cytosol] + L-methionyl-L-alanine [cytosol] + phosphate [cytosol]
   Genes: (g.28337.CDS.384 or g.28337.CDS.109 or g.28337.CDS.2065) or (g.28337.CDS.466 or g.28337.CDS.129 or g.28337.CDS.2035) or (g.28337.CDS.363 or g.28337.CDS.2016) or (g.28337.CDS.1628 or g.28337.CDS.150 or g.28337.CDS.148 or g.28337.CDS.1753 or g.28337.CDS.2010 or g.28337.CDS.655)

100. D-methionine transport via ABC system (METDabc)
   ATP [cytosol] + H2O [cytosol] + D-Methionine [extracellular space] → ADP [cytosol] + H+ [cytosol] + D-Methionine [cytosol] + phosphate [cytosol]
   Genes: (g.28337.CDS.519 or g.28337.CDS.1853 or g.28337.CDS.166 or g.28337.CDS.358 or g.28337.CDS.315 or g.28337.CDS.79) and g.28337.CDS.230 and unknown gene

101. L-methionine S-oxide transport via ABC system (METSOX1abc)
   ATP [cytosol] + H2O [cytosol] + L-Methionine Sulfoxide [extracellular space] → ADP [cytosol] + H+ [cytosol] + L-Methionine Sulfoxide [cytosol] + phosphate [cytosol]
   Genes: (g.28337.CDS.358 or g.28337.CDS.315 or g.28337.CDS.166 or g.28337.CDS.79 or g.28337.CDS.519 or g.28337.CDS.1853) and g.28337.CDS.230 and unknown gene

102. L-methionine-S-oxide reductase, reversible (METSOXR1r)
   L-Methionine Sulfoxide + Reduced thioredoxin ⇌ H2O + L-methionine + Oxidized thioredoxin  (cytosol)
   Genes: g.28337.CDS.1133 or g.28337.CDS.1678

103. L-methionine reversible transport via proton symport (METt2r)
   H+ [extracellular space] + L-methionine [extracellular space] ⇌ H+ [cytosol] + L-methionine [cytosol]

104. L-methionine R-oxide transport via ABC system (METSOX2abc)
   ATP [cytosol] + H2O [cytosol] + L-methionine-R-sulfoxide [extracellular space] → ADP [cytosol] + H+ [cytosol] + L-methionine-R-sulfoxide [cytosol] + phosphate [cytosol]
   Genes: unknown gene and g.28337.CDS.230 and (g.28337.CDS.79 or g.28337.CDS.358 or g.28337.CDS.315 or g.28337.CDS.166 or g.28337.CDS.1853 or g.28337.CDS.519)

105. L-methionine transport via ABC system (METabc)
   ATP [cytosol] + H2O [cytosol] + L-methionine [extracellular space] → ADP [cytosol] + H+ [cytosol] + L-methionine [cytosol] + phosphate [cytosol]
   Genes: unknown gene and g.28337.CDS.230 and (g.28337.CDS.358 or g.28337.CDS.315 or g.28337.CDS.166 or g.28337.CDS.79 or g.28337.CDS.1853 or g.28337.CDS.519)

106. mannitol transport via PEP:Pyr PTS (MNLpts)
   D-Mannitol [extracellular space] + Phosphoenolpyruvate [cytosol] → D-Mannitol 1-phosphate [cytosol] + pyruvate [cytosol]
   Genes: unknown gene and g.28337.CDS.51 and unknown gene and g.28337.CDS.539 and unknown gene

107. manganese transport via ABC system (MNabc), EC 3.6.3.35
   ATP [cytosol] + H2O [cytosol] + Mn2+ [extracellular space] → ADP [cytosol] + H+ [cytosol] + Mn2+ [cytosol] + phosphate [cytosol]
   Genes: unknown genes and g.28337.CDS.31 and (g.28337.CDS.160 or g.28337.CDS.873)

108. manganese transport in via proton symport (MNt2)
   H+ [extracellular space] + Mn2+ [extracellular space] → H+ [cytosol] + Mn2+ [cytosol]
   Genes: g.28337.CDS.799 or g.28337.CDS.992

109. MOPS transport via ABC system (MOPSabc)
   ATP [cytosol] + H2O [cytosol] + 3-(n-Morpholino)Propanesulfonic Acid [extracellular space] → ADP [cytosol] + H+ [cytosol] + 3-(n-Morpholino)Propanesulfonic Acid [cytosol] + phosphate [cytosol]
   Genes: g.28337.CDS.566 and g.28337.CDS.666 and g.28337.CDS.793

110. methanesulfonate transport via ABC system (periplasm) (MSO3abc)
   ATP [cytosol] + H2O [cytosol] + methanesulfonate [extracellular space] → ADP [cytosol] + H+ [cytosol] + methanesulfonate [cytosol] + phosphate [cytosol]
   Genes: g.28337.CDS.793 and g.28337.CDS.566 and g.28337.CDS.666

111. Nicotinic acid transport by proton symport reversible (NACt2r)
   H+ [cytosol] + Nicotinate [cytosol] ⇌ H+ [extracellular space] + Nicotinate [extracellular space]

112. sodium transport out via proton antiport (NAt3)
   H+ [extracellular space] + Sodium [cytosol] → H+ [cytosol] + Sodium [extracellular space]
   Genes: (g.28337.CDS.207 or g.28337.CDS.1193 or g.28337.CDS.123) or (unknown gene and (g.28337.CDS.1193 or g.28337.CDS.123 or g.28337.CDS.207))

113. Transport of Ammonium ion (NH4tb)
   Ammonium [extracellular space] ⇌ Ammonium [cytosol]
   Genes: g.28337.CDS.647

114. NMN permease (NMNP)
   NMN [extracellular space] → NMN [cytosol]
   Genes: g.28337.CDS.602

115. nitrate transport in via nitrite antiport (NO3t7)
   Nitrite [cytosol] + Nitrate [extracellular space] → Nitrite [extracellular space] + Nitrate [cytosol]

116. O2 Transport (Diffusion) (O2t)
   O2 [extracellular space] ⇌ O2 [cytosol]
   Genes: unknown gene

117. Octadecanoate transport via proton symport (OCDCAt2)
   H+ [extracellular space] + octadecanoate (n-C18:0) [extracellular space] → H+ [cytosol] + octadecanoate (n-C18:0) [cytosol]
   Genes: unknown gene

118. Lead (Pb+2) ABC transporter (PBt)
   ATP [cytosol] + H2O [cytosol] + Lead [cytosol] → ADP [cytosol] + H+ [cytosol] + Lead [extracellular space] + phosphate [cytosol]
   Genes: g.28337.CDS.2040 or g.28337.CDS.501

119. L-phenylalanine reversible transport via proton symport (PHEt2r)
   H+ [extracellular space] + L-phenylalanine [extracellular space] ⇌ H+ [cytosol] + L-phenylalanine [cytosol]

120. phosphate transport via ABC system (PIabc), EC 3.6.3.27
   ATP [cytosol] + H2O [cytosol] + phosphate [extracellular space] → ADP [cytosol] + H+ [cytosol] + 2 phosphate [cytosol]
   Genes: (g.28337.CDS.1782 or g.28337.CDS.1646) and g.28337.CDS.1331 and (g.28337.CDS.1448 or g.28337.CDS.1044) and g.28337.CDS.1263

121. Transport of Orthophosphate (PIt6b)
   H+ [extracellular space] + phosphate [extracellular space] ⇌ H+ [cytosol] + phosphate [cytosol]
   Genes: g.28337.CDS.1508

122. Pantothenate sodium symporter (PNTOt4)
   Sodium [extracellular space] + (R)-Pantothenate [extracellular space] → Sodium [cytosol] + (R)-Pantothenate [cytosol]
   Genes: unknown gene

123. Diphosphate export via proton symport (PPIt2e)
   H+ [cytosol] + Diphosphate [cytosol] → H+ [extracellular space] + Diphosphate [extracellular space]
   Genes: g.28337.CDS.1508

124. L-proline transport via ABC system (PROabc)
   ATP [cytosol] + H2O [cytosol] + L-proline [extracellular space] → ADP [cytosol] + H+ [cytosol] + phosphate [cytosol] + L-proline [cytosol]
   Genes: g.28337.CDS.918 or g.28337.CDS.966

125. Putrescine-ABC transport (PTRCabc), EC 3.6.3.31
   ATP [cytosol] + H2O [cytosol] + Putrescine [extracellular space] → ADP [cytosol] + H+ [cytosol] + phosphate [cytosol] + Putrescine [cytosol]
   Genes: g.28337.CDS.716 and unknown genes and g.28337.CDS.595 and g.28337.CDS.834 and g.28337.CDS.809

126. Pyridoxamine transport via ECF transporter (PYDAMabc)
   ATP [cytosol] + H2O [cytosol] + Pyridoxamine [extracellular space] → ADP [cytosol] + H+ [cytosol] + phosphate [cytosol] + Pyridoxamine [cytosol]

127. Pyridoxine transport via ECF transporter (PYDXNabc)
   ATP [cytosol] + H2O [cytosol] + Pyridoxine [extracellular space] → ADP [cytosol] + H+ [cytosol] + phosphate [cytosol] + Pyridoxine [cytosol]

128. Pyridoxal transport via ECF transporter (PYDXabc)
   ATP [cytosol] + H2O [cytosol] + Pyridoxal [extracellular space] → ADP [cytosol] + H+ [cytosol] + phosphate [cytosol] + Pyridoxal [cytosol]

129. riboflavin transport in via proton symport reversible (RIBFLVt2r)
   H+ [extracellular space] + Riboflavin [extracellular space] ⇌ H+ [cytosol] + Riboflavin [cytosol]
   Genes: g.28337.CDS.405

130. salicin transport via PEP:Pyr PTS (SALCpts)
   Phosphoenolpyruvate [cytosol] + Salicin [extracellular space] → pyruvate [cytosol] + Salicin 6-phosphate [cytosol]
   Genes: g.28337.CDS.539 and g.28337.CDS.51 and g.28337.CDS.1860 and g.28337.CDS.1860 and g.28337.CDS.1860

131. D sorbitol transport via PEPPyr PTS (SBTpts)
   Phosphoenolpyruvate [cytosol] + D-glucitol [extracellular space] → pyruvate [cytosol] + D-Sorbitol 6-phosphate [cytosol]
   Genes: g.28337.CDS.539 and unknown gene and g.28337.CDS.51 and unknown genes

132. L-serine reversible transport via proton symport (SERt2r)
   H+ [extracellular space] + L-serine [extracellular space] ⇌ H+ [cytosol] + L-serine [cytosol]
   Genes: g.28337.CDS.422 or g.28337.CDS.1515 or g.28337.CDS.1688 or g.28337.CDS.1842

133. Siroheme transport via ABC system (SHEMEabc)
   ATP [cytosol] + H2O [cytosol] + Siroheme [extracellular space] → ADP [cytosol] + H+ [cytosol] + phosphate [cytosol] + Siroheme [cytosol]

134. sulfate transport in via proton symport (SO4t2)
   H+ [extracellular space] + sulfate [extracellular space] ⇌ H+ [cytosol] + sulfate [cytosol]
   Genes: unknown gene

135. spermidine transport via ABC system (SPMDabc), EC 3.6.3.31
   ATP [cytosol] + H2O [cytosol] + Spermidine [extracellular space] → ADP [cytosol] + H+ [cytosol] + phosphate [cytosol] + Spermidine [cytosol]
   Genes: g.28337.CDS.834 and g.28337.CDS.595 and g.28337.CDS.809 and unknown genes and g.28337.CDS.716

136. succinate transport via proton symport (SUCCt2r)
   H+ [extracellular space] + Succinate [extracellular space] ⇌ H+ [cytosol] + Succinate [cytosol]

137. sucrose transport via PEP:Pyr PTS (SUCpts)
   Phosphoenolpyruvate [cytosol] + Sucrose [extracellular space] → pyruvate [cytosol] + Sucrose 6-phosphate [cytosol]
   Genes: g.28337.CDS.51 and g.28337.CDS.1578 and g.28337.CDS.1578 and g.28337.CDS.539

138. sulfoacetate transport via ABC system (SULFACabc)
   ATP [cytosol] + H2O [cytosol] + sulfoacetate [extracellular space] → ADP [cytosol] + H+ [cytosol] + phosphate [cytosol] + sulfoacetate [cytosol]
   Genes: g.28337.CDS.793 and g.28337.CDS.666 and g.28337.CDS.566

139. taurine transport via ABC system (TAURabc), EC 3.6.3.36
   ATP [cytosol] + H2O [cytosol] + Taurine [extracellular space] → ADP [cytosol] + H+ [cytosol] + phosphate [cytosol] + Taurine [cytosol]
   Genes: g.28337.CDS.566 and g.28337.CDS.666 and g.28337.CDS.793

140. thiamine transport via ABC system (THMabc)
   ATP [cytosol] + H2O [cytosol] + Thiamin [extracellular space] → ADP [cytosol] + H+ [cytosol] + phosphate [cytosol] + Thiamin [cytosol]
   Genes: g.28337.CDS.523 and g.28337.CDS.426 and unknown gene

141. Thiamine Transport in via Proton Antiport (THMt3)
   H+ [cytosol] + Thiamin [extracellular space] ⇌ H+ [extracellular space] + Thiamin [cytosol]
   Genes: g.28337.CDS.185

142. L-threonine reversible transport via proton symport (THRt2r)
   H+ [extracellular space] + L-threonine [extracellular space] ⇌ H+ [cytosol] + L-threonine [cytosol]

143. trehalose transport via PEP:Pyr PTS (TREpts), EC 2.7.1.69
   Phosphoenolpyruvate [cytosol] + Trehalose [extracellular space] → pyruvate [cytosol] + alpha,alpha-Trehalose 6-phosphate [cytosol]
   Genes: g.28337.CDS.51 and unknown gene and g.28337.CDS.539 and unknown gene

144. L-tryptophan reversible transport via proton symport (TRPt2r)
   H+ [extracellular space] + L-tryptophan [extracellular space] ⇌ H+ [cytosol] + L-tryptophan [cytosol]
   Genes: unknown gene

145. L-tyrosine reversible transport via proton symport (TYRt2r)
   H+ [extracellular space] + L-tyrosine [extracellular space] ⇌ H+ [cytosol] + L-tyrosine [cytosol]

146. uracil transport in via proton symport (URAt2)
   H+ [extracellular space] + uracil [extracellular space] → H+ [cytosol] + uracil [cytosol]
   Genes: g.28337.CDS.185 or g.28337.CDS.739

147. L-valine reversible transport via proton symport (VALt2r)
   H+ [extracellular space] + L-valine [extracellular space] ⇌ H+ [cytosol] + L-valine [cytosol]
   Genes: unknown gene

148. xanthine transport in via proton symport (XANt2r)
   H+ [extracellular space] + Xanthine [extracellular space] ⇌ H+ [cytosol] + Xanthine [cytosol]
   Genes: g.28337.CDS.2048

149. D-xylose transport via ABC system (XYLabc)
   ATP [cytosol] + H2O [cytosol] + aldehydo-D-xylose [extracellular space] → ADP [cytosol] + H+ [cytosol] + phosphate [cytosol] + aldehydo-D-xylose [cytosol]

150. D-Xylose Reversible Transport (XYLt)
   aldehydo-D-xylose [extracellular space] ⇌ aldehydo-D-xylose [cytosol]
   Genes: g.28337.CDS.1798 or (g.28337.CDS.1778 or g.28337.CDS.1422 or g.28337.CDS.1754) or ((g.28337.CDS.1824 or g.28337.CDS.1163 or g.28337.CDS.1395) and unknown gene)

151. Major Facilitator (Mfs) Tcdb:2.A.18.6.3 (r1144)
   L-glutamate(1-) [extracellular space] + Sodium [extracellular space] → L-glutamate(1-) [cytosol] + Sodium [cytosol]
   Genes: g.28337.CDS.1430

152. Major Facilitator(MFS) TCDB:2.A.1.14.6 (r2137)
   Chloride [extracellular space] ⇌ Chloride [cytosol]
   Genes: g.28337.CDS.309

153. Copper transport via ABC system (Cuabc), EC 3.6.3.4
   ATP [cytosol] + Cu2+ [extracellular space] + H2O [cytosol] → ADP [cytosol] + Cu2+ [cytosol] + H+ [cytosol] + phosphate [cytosol]
   Genes: g.28337.CDS.501 or g.28337.CDS.2040

154. Copper export via ATPase (Cut1), EC 3.6.3, 3.6.3.4
   ATP [cytosol] + Cu2+ [cytosol] + H2O [cytosol] → ADP [cytosol] + Cu2+ [extracellular space] + H+ [cytosol] + phosphate [cytosol]
   Genes: g.28337.CDS.501 or g.28337.CDS.2040

155. magnesium transport via ABC system (MG2abc), EC 3.6.3.2
   ATP [cytosol] + H2O [cytosol] + magnesium [extracellular space] → ADP [cytosol] + H+ [cytosol] + magnesium [cytosol] + phosphate [cytosol]
   Genes: unknown gene

156. magnesium transport in/out via permease (no H+) (MGt5)
   magnesium [cytosol] ⇌ magnesium [extracellular space]
   Genes: g.28337.CDS.1160

157. D-ribose transport out via ABC system (RIBABCte)
   ATP [cytosol] + H2O [cytosol] + D-ribose [cytosol] → ADP [cytosol] + H+ [cytosol] + phosphate [cytosol] + D-ribose [extracellular space]
   Genes: unknown gene and g.28337.CDS.484 and unknown genes

158. D-ribose transport via ABC system (RIBabc), EC 3.6.3.17
   ATP [cytosol] + H2O [cytosol] + D-ribose [extracellular space] → ADP [cytosol] + H+ [cytosol] + phosphate [cytosol] + D-ribose [cytosol]
   Genes: unknown genes and g.28337.CDS.484